A KEGG organism pathway
Organism: Weissella ceti WS105 (Prokaryotes > Bacteria > Bacilli > Weissella)
Derived from the reference map by orthology, which does not show that the pathway is active here.

Reaction sequence 1
1) Acetyl-CoA <=> Acetyl phosphate. Acetyl-CoA + Orthophosphate <=> CoA + Acetyl phosphate (R00230, EC 2.3.1.8). Catalysed by phosphate acetyltransferase: WS105_0203.
2) Acetyl phosphate <=> Acetate. ATP + Acetate <=> ADP + Acetyl phosphate (R00315, EC 2.7.2.1). Catalysed by acetate kinase: WS105_0769.

Further reactions
* Acetyl-CoA => Malonyl-CoA. ATP + Acetyl-CoA + HCO3- <=> ADP + Orthophosphate + Malonyl-CoA (R00742, EC 6.4.1.2). Catalysed by acetyl-CoA carboxylase, biotin carboxylase subunit: WS105_0558; acetyl-CoA carboxylase carboxyl transferase subunit alpha: WS105_0556; acetyl-CoA carboxylase biotin carboxyl carrier protein: WS105_0560.
* Acetoacetyl-CoA => Acetyl-CoA. 2 Acetyl-CoA <=> CoA + Acetoacetyl-CoA (R00238, EC 2.3.1.9). Catalysed by acetyl-CoA C-acetyltransferase: WS105_0706.
* Formate + Tetrahydrofolate => 10-Formyltetrahydrofolate. Tetrahydrofolate + Formate + ATP <=> ADP + Orthophosphate + 10-Formyltetrahydrofolate (R00943, EC 6.3.4.3). Catalysed by formate--tetrahydrofolate ligase: WS105_0284, WS105_0737.
* 10-Formyltetrahydrofolate => 5,10-Methenyltetrahydrofolate. 5,10-Methenyltetrahydrofolate + H2O <=> 10-Formyltetrahydrofolate + H+ (R01655, EC 3.5.4.9). Catalysed by methylenetetrahydrofolate dehydrogenase (NADP+) / methenyltetrahydrofolate cyclohydrolase: WS105_0969.
* 5,10-Methenyltetrahydrofolate => 5,10-Methylenetetrahydrofolate. 5,10-Methylenetetrahydrofolate + NADP+ <=> 5,10-Methenyltetrahydrofolate + NADPH (R01220, EC 1.5.1.5). Catalysed by methylenetetrahydrofolate dehydrogenase (NADP+) / methenyltetrahydrofolate cyclohydrolase: WS105_0969.

Other genes on the map
* WS105_0557: Acetyl-coenzyme

This pathway is Carbon fixation pathways in prokaryotes - Weissella ceti WS105.
KEGG pathway wci00720
Class: Metabolism > Energy metabolism

Carbon fixation is an important pathway for autotrophs living in various environments. Plants and cyanobacteria fix CO2 as organic compounds using solar energy mainly by the reductive pentose phosphate cycle (also called Calvin cycle, Calvin-Benson cycle, or Calvin-Benson-Bassham cycle). There are, at least, five additional carbon fixation pathways known to exist in autotrophic bacteria and archaea, which differ in reducing compounds, energy source, and oxygen sensitivity of enzymes. (i) The reductive citric acid cycle (Arnon-Buchanan cycle) is found in microaerophiles and anaerobes, such as green sulfur bacteria. In one complete turn of this cycle, four molecules of CO2 are fixed by the enzymes that are sensitive to oxygen, resulting in the production of one molecule of oxaloacetate, which is itself an intermediate of the cycle. (ii) The reductive acetyl-CoA pathway (Wood-Ljungdahl pathway) is found in strictly anaerobic bacteria and archaea (Proteobacteria, Planctomycetes, Spirochaetes, and Euryarchaeota), some of which are methane-forming. A bifunctional enzyme, carbon monoxide dehydrogenase/acetyl-CoA synthase, catalyzes the reactions from CO2 to CO and from CO2 to a methyl group, and then to generate acetyl-CoA. (iii) The 3-hydroxypropionate bicycle is found in some green non-sulphur bacteria of the family Chloroflexaceae. In one complete turn of this bicycle, three molecules of bicarbonate are converted into one molecule of pyruvate. In addition, this bicycle provides the secondary benefit of useful intermediates for biosynthesis: acetyl-CoA, glyoxylate, and succinyl-CoA. (iv) The hydroxypropionate-hydroxybutyrate cycle is found in aerobic Crenarchaeota, Acidianus, Metallosphaera, and Sulfolobales. Some of the intermediates and the carboxylation reactions are the same as in the 3-hydroxypropionate bicycle. One complete turn of this cycle generates two molecules of acetyl-CoA, one of which is reutilized in the the cycle and the other is removed for cell material biosynthesis. (v) The dicarboxylate-hydroxybutyrate cycle was named after its intermediates: succinate (a kind of dicarboxylate) and hydroxybutyrate. This cycle has been found only in Ignicoccus hospitals, a strictly anaerobic hyperthermophilic archaea. Recent genome study suggests that this cycle may exist in Desulfurococcales (to which Ignicoccus belongs) and Thermoproteales (a taxon close to the origin of archaea). The first half of the cycle, from acetyl-CoA to succinate-CoA, corresponds to the reductive citric acid cycle and the latter half of the cycle, from succinate-CoA to two molecules of acetyl-CoA, corresponds to the hydroxypropionate-hydroxybutyrate cycle.

Modules complete in this genome
* Phosphate acetyltransferase-acetate kinase pathway, acetyl-CoA => acetate (M00579)
